Phenylalanine, tyrosine and tryptophan biosynthesis in Lachnoclostridium sp. UBA6475
Subsystem of 1946696.0 (lanl/friendlyNets), a genome-scale metabolic model of Lachnoclostridium sp. UBA6475. It holds 19 reactions and 18 genes.
The model file names no subsystems; reactions are grouped by the subsystem or pathway that their identifiers have in BiGG, VMH, KEGG or MetaCyc, so a group may be only a fragment of its pathway.

reaction | equation | compartment | EC | gene rule | PMID
rxn01739_c0: ATP:shikimate 3-phosphotransferase | Shikimate + ATP -> 3-phosphoshikimate + ADP + H+ | cytosol | 2.7.1.71 | WP_065548606.1 | -
rxn02476_c0: Phosphoenolpyruvate:3-phosphoshikimate 5-O-(1-carboxyvinyl)-transferase | Phosphoenolpyruvate + 3-phosphoshikimate <-> Phosphate + 5-O--1-Carboxyvinyl-3-phosphoshikimate | cytosol | 2.5.1.19 | WP_065547685.1 | -
rxn01255_c0: 5-O-(1-Carboxyvinyl)-3-phosphoshikimate phosphate-lyase (chorismate-forming) | 5-O--1-Carboxyvinyl-3-phosphoshikimate -> Phosphate + Chorismate | cytosol | 4.2.3.5 | WP_065549474.1 | -
rxn00727_c0: Chorismate pyruvate-lyase (amino-accepting) | Chorismate + L-Glutamine -> Anthranilate + Pyruvate + L-Glutamate + H+ | cytosol | 4.1.3.27 | WP_065548974.1 and WP_065548973.1 | -
rxn00791_c0: N-(5-Phospho-D-ribosyl)anthranilate:pyrophosphate phosphoribosyl-transferase | Anthranilate + PRPP -> PPi + H+ + N-5-phosphoribosyl-anthranilate | cytosol | 2.4.2.18 | WP_065548972.1 | -
rxn02508_c0: N-(5-Phospho-beta-D-ribosyl)anthranilate ketol-isomerase | N-5-phosphoribosyl-anthranilate <-> 1-(2-carboxyphenylamino)-1-deoxyribulose 5-phosphate | cytosol | 5.3.1.24 | WP_002585585.1 | -
rxn02507_c0: 1-(2-Carboxyphenylamino)-1-deoxy-D-ribulose-5-phosphate carboxy-lyase(cyclizing) | H+ + 1-(2-carboxyphenylamino)-1-deoxyribulose 5-phosphate -> H2O + CO2 + Indoleglycerol phosphate | cytosol | 4.1.1.48 | WP_065548971.1 | -
rxn01682_c0: (1S,2R)-1-C-(indol-3-yl)glycerol 3-phosphate D-glyceraldehyde-3-phosphate-lyase | Indoleglycerol phosphate <-> Glyceraldehyde3-phosphate + indol | cytosol | 4.1.2.8, 4.2.1.20 | WP_065548970.1 and WP_065548969.1 | -
rxn00474_c0: L-serine hydro-lyase (adding indole; L-tryptophan-forming) | L-Serine + indol -> L-Tryptophan + H2O | cytosol | 4.2.1.122, 4.2.1.20 | WP_065548970.1 and WP_065548969.1 | -
rxn01256_c0: Chorismate pyruvatemutase | Chorismate -> Prephenate | cytosol | 5.4.99.5 | WP_065549517.1 or WP_065549517.1 | -
rxn01268_c0: Prephenate:NAD+ oxidoreductase(decarboxylating) | Prephenate + NAD -> p-hydroxyphenylpyruvate + NADH + CO2 | cytosol | 1.3.1.12 | WP_065547685.1 or WP_065547684.1 | -
rxn01269_c0: Prephenate:NADP+ oxidoreductase(decarboxylating) | NADP + Prephenate -> NADPH + CO2 + p-hydroxyphenylpyruvate | cytosol | 1.3.1.13 | WP_065547684.1 | -
rxn01000_c0: prephenate hydro-lyase (decarboxylating; phenylpyruvate-forming) | H+ + Prephenate -> Phenylpyruvate + H2O + CO2 | cytosol | 4.2.1.51, 4.2.1.91 | WP_065549517.1 or WP_065549517.1 | -
rxn00726_c0: chorismate pyruvate-lyase (amino-accepting; anthranilate-forming) | NH3 + Chorismate -> H2O + Pyruvate + H+ + Anthranilate | cytosol | 4.1.3.27 | WP_065548974.1 and WP_065548973.1 | -
rxn01740_c0: Shikimate:NADP+ 3-oxidoreductase | NADP + Shikimate <-> 3-Dehydroshikimate + NADPH + H+ | cytosol | 1.1.1.25, 1.1.1.282 | WP_065551389.1 | -
rxn01332_c0: Phosphoenolpyruvate:D-erythrose-4-phosphate C-(1-carboxyvinyl)transferase (phosphate hydrolysing, 2-carboxy-2-oxoethyl-forming) | H2O + Phosphoenolpyruvate + D-Erythrose4-phosphate -> Phosphate + DAHP | cytosol | 2.5.1.54, 4.1.2.15 | WP_002588415.1 and WP_022201710.1 | -
rxn02212_c0: 2-Dehydro-3-deoxy-D-arabino-heptonate 7-phosphate phosphate-lyase (cyclyzing) | DAHP -> 5-Dehydroquinate + Phosphate | cytosol | 4.2.3.4 | WP_065547154.1 | -
rxn02213_c0: 3-Dehydroquinate hydro-lyase | 5-Dehydroquinate -> H2O + 3-Dehydroshikimate | cytosol | 4.2.1.10 | WP_065551998.1 | -
rxn15748_c0: 2-amino-3,7-dideoxy-D-threo-hept-6-ulosonate synthase | 6-deoxy-5-ketofructose 1-phosphate + L-Aspartate4-semialdehyde <-> Hydroxypyruvaldehyde phosphate + 2-Amino-3,7-dideoxy-D-threo-hept-6-ulosonic acid | cytosol | 2.2.1.-, 2.2.1.10, 4.1.2.- | WP_057571404.1 | -